AGORA2 Acinetobacter baumannii Naval 13: Naphthalene degradation
Organism: Acinetobacter baumannii Naval 13
4 reactions and 3 genes.

reaction | equation | compartment | EC | gene rule | PMID
salicylate,NADH:oxygen oxidoreductase | 4-Hydroxymethylsalicylate + 2 H+ + NADH + O2 → 4-Hydroxymethylcatechol + CO2 + H2O + NAD+ | cytosol | 1.14.13.1 | ACINNAV13_RS22355 or ACINNAV13_RS15775 | -
salicylate,NADH:oxygen oxidoreductase | 2 H+ + m-Cresotic acid + NADH + O2 → 4-Methylcatechol + CO2 + H2O + NAD+ | cytosol | 1.14.13.1 | ACINNAV13_RS15775 or ACINNAV13_RS22355 | -
Acetyl-CoA:acetoacetyl-CoA transferase, alpha subunit (EC 2.8.3.8) | Naphthyl-2-methyl-succinic acid + Succinyl-CoA ⇌ Naphthyl-2-methyl-succinyl-CoA + Succinate | cytosol | 2.8.3.- | unknown gene and ACINNAV13_RS05785 | -
salicylate,NADH:oxygen oxidoreductase | 3-Methylsalicylate + 2 H+ + NADH + O2 → 3-Methylcatechol + CO2 + H2O + NAD+ | cytosol | 1.14.13.1 | ACINNAV13_RS15775 or ACINNAV13_RS22355 | -